EMBL GEMs Brevibacillus borstelensis AK1: Valine, leucine, and isoleucine metabolism
Organism: Brevibacillus borstelensis AK1
19 reactions and 19 genes.
The model file names no subsystems; reactions are grouped by the subsystem or pathway that their identifiers have in BiGG, VMH, KEGG or MetaCyc, so a group may be only a fragment of its pathway.

reaction | equation | compartment | EC | gene rule | PMID
3HBCOAHL: 3-hydroxyisobutyryl-CoA hydrolase | H2O + (S)-3-Hydroxyisobutyryl-CoA => CoA + H+ + 3-Hydroxy-2-methylpropanoate | cytosol | 3.1.2.4 | - | -
ACLS: Acetolactate synthase | H+ + 2 Pyruvate => (S)-2-Acetolactate + CO2 | cytosol | 2.2.1.6 | ilvN [WP_003387811_1] and ilvB [WP_003387812_1] | -
KARA1: Ketol-acid reductoisomerase (2,3-dihydroxy-3-methylbutanoate) | (R)-2,3-Dihydroxy-3-methylbutanoate + NADP+ <=> (S)-2-Acetolactate + H+ + NADPH | cytosol | 1.1.1.86 | ilvC [WP_003387810_1] | -
ACOADH2: Acyl CoA dehydrogenase  isobutyryl CoA | O2 + 2 Isobutyryl-CoA => 2 H2O + 2 2-Methylprop-2-enoyl-CoA | cytosol | 1.3.99.2 | ACPT9H_RS10160 [WP_003390588_1] or WP_003391321.1 | -
DHAD1: Dihydroxy-acid dehydratase (2,3-dihydroxy-3-methylbutanoate) | (R)-2,3-Dihydroxy-3-methylbutanoate => 3-Methyl-2-oxobutanoate + H2O | cytosol | 4.2.1.9 | ACPT9H_RS10515 [WP_003387438_1] or ilvD [WP_003389098_1] | -
IPPS: 2-isopropylmalate synthase | 3-Methyl-2-oxobutanoate + Acetyl-CoA + H2O => 3-Carboxy-3-hydroxy-4-methylpentanoate + CoA + H+ | cytosol | 2.3.3.13 | ACPT9H_RS08220 [WP_003387809_1] or ACPT9H_RS07855 [WP_003387893_1] or cimA [WP_003389010_1] | -
IPPMIb: 2-isopropylmalate hydratase | 2-Isopropylmaleate + H2O <=> 3-Carboxy-3-hydroxy-4-methylpentanoate | cytosol | 4.2.1.33 | leuC [WP_003387007_1] and leuD [WP_003387008_1] | -
VALDHr: Valine dehydrogenase | H2O + NAD+ + L-Valine <=> 3-Methyl-2-oxobutanoate + H+ + NADH + Ammonium | cytosol | 1.4.1.23, 1.4.1.9 | WP_003387224.1 | -
VALTA: Valine transaminase | 2-Oxoglutarate + L-Valine <=> 3-Methyl-2-oxobutanoate + L-Glutamate | cytosol | 2.6.1.6 | WP_003387973.1 | -
ILETA: Isoleucine transaminase | 2-Oxoglutarate + L-Isoleucine <=> (S)-3-Methyl-2-oxopentanoate + L-Glutamate | cytosol | 2.6.1.42 | WP_003387973.1 | -
LEUTA: Leucine transaminase | 2-Oxoglutarate + L-Leucine <=> 4-Methyl-2-oxopentanoate + L-Glutamate | cytosol | 2.6.1.67 | WP_003387973.1 | -
LLEUDr: L leucine dehydrogenase | H2O + L-Leucine + NAD+ <=> 4-Methyl-2-oxopentanoate + H+ + NADH + Ammonium | cytosol | 1.4.1.9 | WP_003387224.1 | -
IPMD: 3-isopropylmalate dehydrogenase | 3-Carboxy-2-hydroxy-4-methylpentanoate + NAD+ => 3-Carboxy-4-methyl-2-oxopentanoate + H+ + NADH | cytosol | 1.1.1.85 | leuB [WP_024984402_1] | -
OMCDC: 2-Oxo-4-methyl-3-carboxypentanoate decarboxylation | 3-Carboxy-4-methyl-2-oxopentanoate + H+ => 4-Methyl-2-oxopentanoate + CO2 | cytosol | 1.1.1.85 | leuB [WP_024984402_1] (can also be spontaneous) | -
IPPMIa: 3-isopropylmalate dehydratase | 3-Carboxy-2-hydroxy-4-methylpentanoate <=> 2-Isopropylmaleate + H2O | cytosol | 4.2.1.33 | leuC [WP_003387007_1] and leuD [WP_003387008_1] | -
THRD_L: L-threonine deaminase | L-Threonine => 2-Oxobutanoate + Ammonium | cytosol | 4.3.1.19 | WP_003388150.1 or ACPT9H_RS20930 [WP_003388906_1] or WP_003390455.1 or ilvA [WP_003391507_1] | -
ACHBS: 2-aceto-2-hydroxybutanoate synthase | 2-Oxobutanoate + H+ + Pyruvate => (S)-2-Aceto-2-hydroxybutanoate + CO2 | cytosol | 2.2.1.6 | ilvN [WP_003387811_1] and ilvB [WP_003387812_1] | -
KARA2: Ketol-acid reductoisomerase (2-Acetolactate) | (S)-2-Aceto-2-hydroxybutanoate + H+ + NADPH <=> (R)-2,3-Dihydroxy-3-methylpentanoate + NADP+ | cytosol | 1.1.1.86 | ilvC [WP_003387810_1] | -
DHAD2: Dihydroxy-acid dehydratase (2,3-dihydroxy-3-methylpentanoate) | (R)-2,3-Dihydroxy-3-methylpentanoate => (S)-3-Methyl-2-oxopentanoate + H2O | cytosol | 4.2.1.9 | ACPT9H_RS10515 [WP_003387438_1] or ilvD [WP_003389098_1] | -